Generated by homology with MetaCyc database (JunGeng/Microbiota-D3): galactitol degradation
Organism: Streptococcus anginosus C238
3 reactions and 4 genes.

- galactitol + Hpr-pi-phospho-L-histidines => galactitol 1-phosphate + -His- in the system. transport of D-galactitol (EC 2.7.1.200), encoded by WP_003033480.1. Rhea 49249.
- ATP + D-tagatofuranose 6-phosphate => ADP + H+ + D-tagatofuranose 1,6-bisphosphate in the system. 6-phosphotagatose kinase;D-tagatose-6-phosphate kinase (EC 2.7.1.144), encoded by WP_003036149.1. Rhea 12421; KEGG R03236.
- D-tagatofuranose 1,6-bisphosphate => glycerone phosphate + D-glyceraldehyde 3-phosphate in the system. tagatose-1,6-bisphosphate aldolase;D-tagatose-1,6-bisphosphate aldolase;D-tagatose-1,6-diphosphate aldolase (EC 4.1.2.40), encoded by WP_003036090.1 or WP_003036980.1. Rhea 22949; KEGG R01069.